Transport, Outer Membrane in an organism or community that the file does not name
Subsystem of iEcE24377_1341 (pascalaldo/bigg_models_data), a genome-scale metabolic model of an organism or community that the file does not name. It holds 47 reactions and 25 genes.

reaction | equation | compartment | EC | gene rule | PMID
14GLUCANtexi: 1,4-alpha-D-glucan transport via diffusion (extracellular to periplasm) irreversible | 1,4-alpha-D-glucan [extracellular space] → 1,4-alpha-D-glucan [periplasm] | several | 2.4.1.161 | EcE24377A_4588 | -
ACNAMtex: N-acetylneuraminate transport via diffusion (extracellular to periplasm) | N-Acetylneuraminate [extracellular space] ⇌ N-Acetylneuraminate [periplasm] | several | - | EcE24377A_4910 or EcE24377A_1029 or EcE24377A_2514 | -
ADNtex: adenosine transport via diffusion (extracellular to periplasm) | Adenosine [extracellular space] ⇌ Adenosine [periplasm] | several | - | EcE24377A_0442 | -
ADOCBLtonex: Adenosylcobalimin transport via ton system (extermal) | H+ [periplasm] + Adenosylcobalamin [extracellular space] → H+ [cytosol] + Adenosylcobalamin [periplasm] | several | - | EcE24377A_4507 and (EcE24377A_1410 and EcE24377A_3474 and EcE24377A_3475) | -
ARBTNtex: aerobactin secretion (to extracellular) | H+ [periplasm] + aerobactin minus Fe3 [periplasm] → aerobactin minus Fe3 [extracellular space] + H+ [cytosol] | several | - | - | -
ARBTNtonex: aerobactin transport via ton system (extracellular) | H+ [periplasm] + Aerobactin [extracellular space] → Aerobactin [periplasm] + H+ [cytosol] | several | - | - | -
CBItonex: Cobinamide transport via ton system (extermal) | Cobinamide [extracellular space] + H+ [periplasm] → Cobinamide [periplasm] + H+ [cytosol] | several | - | EcE24377A_4507 and (EcE24377A_1410 and EcE24377A_3474 and EcE24377A_3475) | -
CBL1tonex: Cob(1)alamin transport via ton system (extermal) | H+ [periplasm] + Cob(I)alamin [extracellular space] → Cob(I)alamin [periplasm] + H+ [cytosol] | several | - | EcE24377A_4507 and (EcE24377A_1410 and EcE24377A_3474 and EcE24377A_3475) | -
CMtpp: Chloramphenicol transport via TolC system | Chloramphenicol [periplasm] + H+ [periplasm] → H+ [cytosol] + Chloramphenicol [extracellular space] | several | - | EcE24377A_0497 and EcE24377A_2749 and EcE24377A_3499 | -
CPGNtonex: Coprogen transport via ton system (extracellular) | H+ [periplasm] + coprogen [extracellular space] → coprogen [periplasm] + H+ [cytosol] | several | - | EcE24377A_1223 and (EcE24377A_1410 and EcE24377A_3474 and EcE24377A_3475) | -
CUt3: copper transport out via proton antiport | Cu+ [cytosol] + H+ [extracellular space] → H+ [cytosol] + Cu+ [extracellular space] | several | - | EcE24377A_0590 and EcE24377A_0591 and EcE24377A_0592 and EcE24377A_0593 | -
DADNtex: deoxyadenosine transport via diffusion (extracellular to periplasm) | Deoxyadenosine [extracellular space] ⇌ Deoxyadenosine [periplasm] | several | - | EcE24377A_0442 | -
DCYTtex: deoxycytidine transport via diffusion (extracellular to periplasm) | Deoxycytidine [extracellular space] ⇌ Deoxycytidine [periplasm] | several | - | EcE24377A_0442 | -
DDCAtexi: Fatty acid (dodecanoate) transport via facilitated irreversible diffusion (extracellular to periplasm) | Dodecanoate (n-C12:0) [extracellular space] → Dodecanoate (n-C12:0) [periplasm] | several | - | EcE24377A_2640 | -
DOXRBCNtpp: Doxorubicin transport via TolC system | H+ [periplasm] + doxorubicin [periplasm] → doxorubicin [extracellular space] + H+ [cytosol] | several | - | EcE24377A_0497 and EcE24377A_2749 and EcE24377A_3499 | -
DURItex: deoxyuridine transport via diffusion (extracellular to periplasm) | Deoxyuridine [extracellular space] ⇌ Deoxyuridine [periplasm] | several | - | EcE24377A_0442 | -
FE3DCITtonex: ferric-dicitrate transport via ton system (extracellular) | H+ [periplasm] + Fe(III)dicitrate [extracellular space] → Fe(III)dicitrate [periplasm] + H+ [cytosol] | several | - | EcE24377A_4868 and (EcE24377A_1410 and EcE24377A_3474 and EcE24377A_3475) | -
FE3DHBZStonex: ferric 2,3-dihydroxybenzoylserine transport via ton system (extracellular) | H+ [periplasm] + ferric 2,3-dihydroxybenzoylserine [extracellular space] → H+ [cytosol] + ferric 2,3-dihydroxybenzoylserine [periplasm] | several | - | (EcE24377A_0873 and (EcE24377A_1410 and EcE24377A_3474 and EcE24377A_3475)) or (EcE24377A_2451 and (EcE24377A_1410 and EcE24377A_3474 and EcE24377A_3475)) | -
FE3HOXtonex: Fe(III)hydroxamine transport via ton system (extracellular) | H+ [periplasm] + Fe(III)hydroxamate [extracellular space] → H+ [cytosol] + Fe(III)hydroxamate [periplasm] | several | - | EcE24377A_0155 and (EcE24377A_1410 and EcE24377A_3474 and EcE24377A_3475) | -
FECRMtonex: ferrichrome transport via ton system (extracellular) | H+ [periplasm] + Ferrichrome [extracellular space] → H+ [cytosol] + Ferrichrome [periplasm] | several | - | EcE24377A_0155 and (EcE24377A_1410 and EcE24377A_3474 and EcE24377A_3475) | -
FEENTERtonex: Fe-enterobactin transport via ton system (extracellular) | H+ [periplasm] + Fe-enterobactin [extracellular space] → Fe-enterobactin [periplasm] + H+ [cytosol] | several | - | EcE24377A_0603 and (EcE24377A_1410 and EcE24377A_3474 and EcE24377A_3475) | -
FEOXAMtonex: ferroxamine transport via ton system (extracellular) | H+ [periplasm] + ferroxamine [extracellular space] → ferroxamine [periplasm] + H+ [cytosol] | several | - | EcE24377A_0155 and (EcE24377A_1410 and EcE24377A_3474 and EcE24377A_3475) | -
FUSAtpp: Fusidic acid transport via TolC system | H+ [periplasm] + fusidic acid [periplasm] → H+ [cytosol] + fusidic acid [extracellular space] | several | - | EcE24377A_0497 and EcE24377A_2749 and EcE24377A_3499 | -
GLCtexi: D-glucose transport via diffusion (extracellular to periplasm) irreversible | D-Glucose [extracellular space] → D-Glucose [periplasm] | several | - | EcE24377A_4588 | -
GUAtex: Guanine transport via diffusion (extracellular to periplasm) | Guanine [extracellular space] ⇌ Guanine [periplasm] | several | - | EcE24377A_0442 | -
HDCAtexi: Hexadecanoate transport via facilitated irreversible diffusion (extracellular to periplasm) | Hexadecanoate (n-C16:0) [extracellular space] → Hexadecanoate (n-C16:0) [periplasm] | several | - | EcE24377A_2640 | -
HDCEAtexi: Hexadecenoate transport via facilitated irreversible diffusion (extracellular to periplasm) | Hexadecenoate (n-C16:1) [extracellular space] → Hexadecenoate (n-C16:1) [periplasm] | several | - | EcE24377A_2640 | -
INStex: inosine transport via diffusion (extracellular to periplasm) | Inosine [extracellular space] ⇌ Inosine [periplasm] | several | - | EcE24377A_0442 | -
MALTHXtexi: maltohexaose transport via diffusion (extracellular to periplasm) irreversible | Maltohexaose [extracellular space] → Maltohexaose [periplasm] | several | - | EcE24377A_4588 | -
MALTPTtexi: maltopentaoseMaltotriose transport via diffusion (extracellular to periplasm) irreversible | Maltopentaose [extracellular space] → Maltopentaose [periplasm] | several | - | EcE24377A_4588 | -
MALTTRtexi: Maltotriose transport via diffusion (extracellular to periplasm) irreversible | Maltotriose [extracellular space] → Maltotriose [periplasm] | several | - | EcE24377A_4588 | -
MALTTTRtexi: maltotetraoseMaltotriose transport via diffusion (extracellular to periplasm) irreversible | Maltotetraose [extracellular space] → Maltotetraose [periplasm] | several | - | EcE24377A_4588 | -
MALTtexi: maltoseMaltotriose transport via diffusion (extracellular to periplasm) irreversible | Maltose [extracellular space] → Maltose [periplasm] | several | - | EcE24377A_4588 | -
MINCYCtpp: Minocycline transport via TolC system | minocycline [periplasm] + H+ [periplasm] → H+ [cytosol] + minocycline [extracellular space] | several | - | EcE24377A_0497 and EcE24377A_2749 and EcE24377A_3499 | -
MINOHPtexi: myo-inositol phosphate transport via diffusion (extracellular to periplasm) | myo-Inositol hexakisphosphate [extracellular space] → myo-Inositol hexakisphosphate [periplasm] | several | - | - | -
OCDCAtexi: Octadecanoate transport via facilitated irreversible diffusion (extracellular to periplasm) | octadecanoate (n-C18:0) [extracellular space] → octadecanoate (n-C18:0) [periplasm] | several | - | EcE24377A_2640 | -
OCDCEAtexi: Octadecenoate (n-C18:1) transport via facilitated irreversible diffusion (extracellular to periplasm) | octadecenoate (n-C18:1) [extracellular space] → octadecenoate (n-C18:1) [periplasm] | several | - | EcE24377A_2640 | -
PHEMEtiex: protoheme transport irreversible out via diffusion (periplasm to extracellular) | Protoheme [periplasm] → Protoheme [extracellular space] | several | - | - | -
TTDCAtexi: Tetradecanoate transport via facilitated irreversible diffusion (extracellular to periplasm) | tetradecanoate (n-C14:0) [extracellular space] → tetradecanoate (n-C14:0) [periplasm] | several | - | EcE24377A_2640 | -
TTDCEAtexi: Tetradecenoate transport via facilitated irreversible diffusion (extracellular to periplasm) | tetradecenoate (n-C14:1) [extracellular space] → tetradecenoate (n-C14:1) [periplasm] | several | - | EcE24377A_2640 | -
TTRCYCtpp: Tetracycline transport via TolC system | H+ [periplasm] + tetracycline [periplasm] → H+ [cytosol] + tetracycline [extracellular space] | several | - | EcE24377A_0497 and EcE24377A_2749 and EcE24377A_3499 | -
URItex: uridine transport via diffusion (extracellular to periplasm) | Uridine [extracellular space] ⇌ Uridine [periplasm] | several | - | EcE24377A_0442 | -
HPAtex: 4-hydroxyphenylacetate transport via diffusion (extracellular to periplasm) | 4-Hydroxyphenylacetate [extracellular space] ⇌ 4-Hydroxyphenylacetate [periplasm] | several | - | EcE24377A_0273 or EcE24377A_1029 or EcE24377A_1560 or EcE24377A_2514 | -
NOVBCNtex: Novobiocin transport via diffusion (extracellular to periplasm) | novobiocin [extracellular space] ⇌ novobiocin [periplasm] | several | - | none (spontaneous) | -
NOVBCNtpp: Novobiocin transport via TolC system | novobiocin [periplasm] + H+ [periplasm] → novobiocin [extracellular space] + H+ [cytosol] | several | - | EcE24377A_0497 and EcE24377A_2749 and EcE24377A_3499 | -
RFAMPtex: Rifampin transport via diffusion (extracellular to periplasm) | rifampin [extracellular space] ⇌ rifampin [periplasm] | several | - | none (spontaneous) | -
RFAMPtpp: Rifampin transport via TolC system | rifampin [periplasm] + H+ [periplasm] → H+ [cytosol] + rifampin [extracellular space] | several | - | EcE24377A_0497 and EcE24377A_2749 and EcE24377A_3499 | -

Genes: EcE24377A_4588, EcE24377A_4910, EcE24377A_1029, EcE24377A_2514, EcE24377A_0442, EcE24377A_4507, EcE24377A_1410, EcE24377A_3474, EcE24377A_3475, EcE24377A_0497, EcE24377A_2749, EcE24377A_3499, EcE24377A_1223, EcE24377A_0590, EcE24377A_0591, EcE24377A_0592, EcE24377A_0593, EcE24377A_2640, EcE24377A_4868, EcE24377A_0873, EcE24377A_2451, EcE24377A_0155, EcE24377A_0603, EcE24377A_0273, EcE24377A_1560